One subsystem of 1528099.142 (emmamglass/ProbioticsAndWomensHealth), a genome-scale metabolic model of Lawsonella clevelandensis: 8 reactions and 8 genes.
The model file names no subsystems; reactions are grouped by the subsystem or pathway that their identifiers have in BiGG, VMH, KEGG or MetaCyc, so a group may be only a fragment of its pathway.
Identifiers like kim:G3T16_04170 are KEGG genes, often of other species, which seem to stand in for this genome's matching genes.

1. Udp-N-Acetylmuramoyl-L-Alanyl-D-Glutamyl-L-Lysine:Alanyl-D-Alanine Ligase (Adp-Forming), EC 6.3.2.10
   UDP-N-acetylmuramoyl-L-alanyl-D-glutamyl-L-lysine + ATP + Ala-Ala <=> UDP-N-acetylmuramoyl-L-alanyl-D-glutamyl-L-lysyl-D-alanyl-D-alanine + ADP + Phosphate + H+  (cytosol)
   Genes: kim:G3T16_04170 or hmo:HM1_1592 or cbq:AL705_07760

2. Undecaprenyl-diphosphate phosphohydrolase, EC 3.6.1.27
   Bactoprenyl diphosphate + H2O => Phosphate + 2 H+ + Undecaprenylphosphate  (cytosol)
   Genes: pace:A6070_11185 or cbq:AL705_00180

3. Udpmurac(Oyl-L-Ala-D-Gamma-Glu-L-Lys-D-Ala-D-Ala):Undecaprenyl-Phosphate Phospho-N-Acetylmuramoyl-Pentapeptide-Transferase, EC 2.7.8.13
   UDPMurAc(oyl-L-Ala-D-gamma-Glu-L-Lys-D-Ala-D-Ala) + Undecaprenylphosphate <=> MurAc(oyl-L-Ala-D-gamma-Glu-L-Lys-D-Ala-D-Ala)-diphospho- undecaprenol + UMP  (cytosol)
   Genes: cbq:AL705_07765

4. Udp-N-Acetylmuramoyl-L-Alanyl-Gamma-D-Glutamyl-Meso-2,6-Diaminopimeloyl-D-Alanyl-D-Alanine:Undecaprenyl-Phosphate Phospho-N-Acetylmuramoyl-Pentapeptide-Transferase, EC 2.7.8.13
   Undecaprenylphosphate + UDP-N-acetylmuramoyl-L-alanyl-D-glutamyl-6-carboxy-L-lysyl-D-alanyl- D-alanine <=> UMP + Undecaprenyl-diphospho-N-acetylmuramoyl-L-alanyl-D-glutamyl-meso-2-6-diaminopimeloyl-D-alanyl-D-alanine  (cytosol)
   Genes: cbq:AL705_07765

5. Udp-N-Acetyl-D-Glucosamine:Undecaprenyl-Diphospho-N-Acetylmuramoyl-L-Alanyl-Gamma-D-Glutamyl-Meso-2,6-Diaminopimeloyl-D-Alanyl-D-Alanine 4-Beta-N-Acetylglucosaminlytransferase, EC 2.4.1.227
   Undecaprenyl-diphospho-N-acetylmuramoyl-L-alanyl-D-glutamyl-meso-2-6-diaminopimeloyl-D-alanyl-D-alanine + UDP-N-acetylglucosamine <=> Undecaprenyl-diphospho-N-acetylmuramoyl--N-acetylglucosamine-L-ala-D-glu-meso-2-6-diaminopimeloyl-D-ala-D-ala + UDP  (cytosol)
   Genes: cbq:AL705_07780 or lxy:O159_16300

6. Udp-N-Acetyl-D-Glucosamine:N-Acetyl-Alpha-D-Muramyl(Oyl-L-Ala-Gamma-D-Glu-L-Lys-D-Ala-D-Ala)-Diphosphoundecaprenol 4-Beta-N-Acetylglucosaminlytransferase, EC 2.4.1.227
   MurAc(oyl-L-Ala-D-gamma-Glu-L-Lys-D-Ala-D-Ala)-diphospho- undecaprenol + UDP-N-acetylglucosamine <=> Undecaprenyl-diphospho-N-acetylmuramoyl-(N-acetylglucosamine)-L-alanyl-gamma-D-glutamyl-L-lysyl-D-alanyl-D-alanine + UDP  (cytosol)
   Genes: cbq:AL705_07780 or lxy:O159_16300

7. UDP-N-acetylmuramoyl-L-alanyl-D-glutamate:L-lysine ligase, EC 6.3.2.7
   ATP + L-Lysine + UDP-N-acetylmuramoyl-L-alanyl-D-glutamate => UDP-N-acetylmuramoyl-L-alanyl-gamma-D-glutamyl-L-lysine + ADP + Phosphate + H+  (cytosol)

8. UDP-N-acetylmuramoyl-L-alanyl-D-glutamyl-L-lysine:alanyl-D-alanine, EC 6.3.2.10
   ATP + Ala-Ala + UDP-N-acetylmuramoyl-L-alanyl-gamma-D-glutamyl-L-lysine => UDPMurAc(oyl-L-Ala-D-gamma-Glu-L-Lys-D-Ala-D-Ala) + ADP + Phosphate + H+  (cytosol)

Subsystem: Peptidoglycan biosynthesis